outputB (diCenzo-GC/Tn-Core): Exchange and demand reactions
Organism: an organism or community that the file does not name
23 reactions.

Boundary reactions, extracellular space, both ways: Mg; H+; fe3; K+; Zn2+; Phosphate; Sulfate; Mn2+; D-Glucose; H2O; Na+; NH3; Fe2+; BIOT; Ca2+; Co2+; O2.
Boundary reactions, extracellular space, leaves the system: CO2; 4-Hydroxy-benzylalcohol; 5-Methylthioadenosine.
Boundary reactions, cytosol, leaves the system: Biomass.
Boundary reactions, cytosol, both ways: tRNA(Asn); tRNA(Asp).